Organism: Bos taurus
Category: Metabolite Pathway / Metabolic
Propagated by homology from SMP0032924

Summary:
A triglyceride (TG, triacylglycerol, TAG, or triacylglyceride) is an ester derived from glycerol and three fatty acids. Triglycerides are the main constituents of body fat in humans and other animals, as well as vegetable fat. They are also present in the blood to enable the bidirectional transference of adipose fat and blood glucose from the liver, and are a major component of human skin oils. (Wikipedia) De novo biosynthesis of triglycerides is also known as the phosphatidic acid pathway, and it is mainly associated with the liver and adipose tissue. All membrane-localized enzymes are coloured dark green in the image. First, dihydroxyacetone phosphate (or glycerone phosphate) from glycolysis is used by the cytosolic enzyme glycerol-3-phosphate dehydrogenase [NAD(+)] to synthesize sn-glycerol 3-phosphate. Second, the mitochondrial outer membrane enzyme glycerol-3-phosphate acyltransferase esterifies an acyl-group to the sn-1 position of sn-glycerol 3-phosphate to form 1-acyl-sn-glycerol 3-phosphate (lysophosphatidic acid or LPA). The next three steps are localized to the endoplasmic reticulum membrane. The enzyme 1-acyl-sn-glycerol-3-phosphate acyltransferase converts LPA into phosphatidic acid (1,2-diacyl-sn-glycerol 3-phosphate) by esterifying an acyl-group to the sn-2 position of the glycerol backbone. Next, magnesium-dependent phosphatidate phosphatase catalyzes the conversion of phosphatidic acid into diacylglycerol. Last, the enzyme diacylglycerol O-acyltransferase synthesizes triacylglycerol from diacylglycerol and a fatty acyl-CoA.

Reactions among these elements:
1. Dihydroxyacetone phosphate + NADH => Glycerol 3-phosphate + NAD; catalysed by Glycerol-3-phosphate dehydrogenase [NAD(+)], cytoplasmic (GPD1)
2. Palmitoleyl-CoA + Glycerol 3-phosphate => Coenzyme A + LysoPA(16:1(9Z)/0:0); catalysed by Glycerol-3-phosphate acyltransferase (GNPAT), glycerol-3-phosphate acyltransferase
3. LysoPA(16:1(9Z)/0:0) + Osbondoyl-CoA => Coenzyme A + PA(16:1(9Z)/22:5(4Z,7Z,10Z,13Z,16Z)); catalysed by 1-Acyl-sn-glycerol-3-phosphate acyltransferase (AGPAT1)
4. PA(16:1(9Z)/22:5(4Z,7Z,10Z,13Z,16Z)) + Water => DG(16:1(9Z)/22:5(4Z,7Z,10Z,13Z,16Z)/0:0) + Phosphate; catalysed by Phosphatidate phosphatase
5. DG(16:1(9Z)/22:5(4Z,7Z,10Z,13Z,16Z)/0:0) + Dihomo-γ-Linolenoyl-CoA => TG(16:1(9Z)/22:5(4Z,7Z,10Z,13Z,16Z)/20:3(8Z,11Z,14Z)) + Coenzyme A; catalysed by Diacylglycerol O-acyltransferase

Proteins:
Glycerol-3-phosphate dehydrogenase [NAD(+)], cytoplasmic (GPD1, Q5EA88)

Metabolites:
Coenzyme A; DG(16:1(9Z)/22:5(4Z,7Z,10Z,13Z,16Z)/0:0); Dihomo-γ-Linolenoyl-CoA; Dihydroxyacetone phosphate; Glycerol 3-phosphate; Hydrogen Ion; LysoPA(16:1(9Z)/0:0); NAD; NADH; Osbondoyl-CoA; PA(16:1(9Z)/22:5(4Z,7Z,10Z,13Z,16Z)); Palmitoleyl-CoA; Phosphate; TG(16:1(9Z)/22:5(4Z,7Z,10Z,13Z,16Z)/20:3(8Z,11Z,14Z)); Water

References:
PMID 16305752, PMID 16276094, PMID 11860120, PMID 19393038, PMID 11827942, PMID 12077321

Pathway: De Novo Triacylglycerol Biosynthesis TG(16:1(9Z)/22:5(4Z,7Z,10Z,13Z,16Z)/20:3(8Z,11Z,14Z)) (SMP0159347, PW161016)